Propanoate metabolism in Staphylococcus epidermidis 14 1 R1 SE
Subsystem of AGORA2 Staphylococcus epidermidis 14 1 R1 SE, a genome-scale metabolic model of Staphylococcus epidermidis 14 1 R1 SE, version 2.01. It holds 10 reactions and 17 genes.

1. 2-Hydroxybutyrate:NAD+ Oxidoreductase, EC 1.1.1.27
   2-Hydroxybutyrate + NAD+ <=> 2-Oxobutanoate + H+ + NADH  (cytosol)
   Genes: WP_002475666.1 or HMPREF9956_RS06705
   Rhea 36374; KEGG R01000; MetaNetX MNXR94796

2. 2-Oxobutanoate formate lyase, EC 2.3.1.54
   2-Oxobutanoate + CoA => Formate + Propanoyl-CoA  (cytosol)
   Genes: HMPREF9956_RS05120
   MetaNetX MNXR3938

3. Phosphate acetyltransferase, EC 2.3.1.8
   phosphate + Propanoyl-CoA => CoA + Propanoyl phosphate  (cytosol)
   Genes: WP_002445772.1 or HMPREF9956_RS06090
   MetaNetX MNXR4501

4. Propionate kinase, EC 2.7.2.1
   ADP + Propanoyl phosphate <=> ATP + Propionate  (cytosol)
   Genes: WP_002446672.1 or HMPREF9956_RS00695
   MetaNetX MNXR4375

5. S 2 Methyl 3 oxopropanoyl CoA pyruvate carboxyltransferase
   (S)-methylmalonyl-CoA(5-) + Pyruvate <=> Oxaloacetate + Propanoyl-CoA  (cytosol)
   Genes: HMPREF9956_RS09365 or WP_002475924.1
   MetaNetX MNXR84576

6. Malonyl CoA pyruvate carboxytransferase
   Malonyl-CoA + Pyruvate <=> Acetyl-CoA + Oxaloacetate  (cytosol)
   Genes: HMPREF9956_RS09365 or WP_002475924.1
   MetaNetX MNXR14578

7. Acetoacetyl Coenzyme A:Acetate Coa-Transferase, EC 6.2.1.16
   Acetoacetate + ATP + CoA => Acetoacetyl-CoA + AMP + Diphosphate  (cytosol)
   Genes: (HMPREF9956_RS06010 or WP_002475604.1 or HMPREF9956_RS04975) and unknown gene
   Rhea 16120; KEGG R01357; MetaNetX MNXR95136

8. ATP:branched-chain-fatty-acid 1-phosphotransferase
   ATP + H+ + Isobutyrate, 2-Methylpropanoate <=> 2-Methylpropanoyl phosphate + ADP  (cytosol)
   Genes: WP_002475748.1 or WP_002476136.1

9. (S)-Methylmalonyl-CoA hydrolase
   H2O + (S)-methylmalonyl-CoA(5-) <=> Methylmalonate + CoA + H+  (cytosol)
   Genes: HMPREF9956_RS08450
   MetaNetX MNXR84987

10. 3-Oxopropanoate:NADP+ oxidoreductase (decarboxylating, CoA-acetylating)
   CoA + 3-oxopropanoate + NADP+ <=> H+ + Malonyl-CoA + NADPH  (cytosol)
   Genes: WP_002476110.1 or HMPREF9956_RS10730
   MetaNetX MNXR8994

Genes: WP_002475666.1, HMPREF9956_RS06705, HMPREF9956_RS06010, WP_002475604.1, HMPREF9956_RS04975, WP_002475748.1, WP_002476136.1, HMPREF9956_RS09365, WP_002475924.1, HMPREF9956_RS08450, WP_002476110.1, HMPREF9956_RS10730, HMPREF9956_RS05120, WP_002446672.1, HMPREF9956_RS00695, WP_002445772.1, HMPREF9956_RS06090